One subsystem of Gut microbiome atlas model msp_0227, a genome-scale metabolic model of [Eubacterium] sp. 36 13 & CAG:86 & RUG185 (metagenomic species pangenome msp_0227): 14 reactions.
The model file names no subsystems; reactions are grouped by the subsystem or pathway that their identifiers have in BiGG, VMH, KEGG or MetaCyc, so a group may be only a fragment of its pathway.

- NADH + H+ + Glycerone -> NAD + Glycerol in the cytosol. Glycerol:NAD+ oxidoreductase (EC 1.1.1.6), no gene assigned.
- ATP + Glycerol -> ADP + Glycerol-3-phosphate in the cytosol. ATP:glycerol 3-phosphotransferase (EC 2.7.1.30), no gene assigned.
- Glycerol-3-phosphate + Acyl-CoA -> CoA + 1-Acyl-sn-glycerol 3-phosphate in the cytosol. acyl-CoA:sn-glycerol-3-phosphate 1-O-acyltransferase (EC 2.3.1.15), no gene assigned.
- 1-Acyl-sn-glycerol 3-phosphate + Acyl-CoA -> CoA + 1,2-diacyl-sn-glycerol 3-phosphate in the cytosol. 1-acylglycerol-3-phosphate O-acyltransferase (EC 2.3.1.51), no gene assigned.
- NADH + H+ + D-Glyceraldehyde -> NAD + Glycerol in the cytosol. Glycerol:NAD+ oxidoreductase (EC 1.1.1.1, 1.1.1.2, 1.1.1.21, 1.1.1.72), no gene assigned.
- NADPH + H+ + D-Glyceraldehyde -> NADP + Glycerol in the cytosol. Glycerol:NADP+ oxidoreductase (EC 1.1.1.1, 1.1.1.2, 1.1.1.21, 1.1.1.72), no gene assigned.
- NADH + H+ + 3-Hydroxypropanal -> NAD + 1,3-Propanediol in the cytosol. propane-1,3-diol:NAD+ 1-oxidoreductase (EC 1.1.1.202), no gene assigned.
- H2O + DGDG -> Galactose + MGDG in the cytosol. Digalactosyl-diacylglycerol galactohydrolase (EC 3.2.1.22), no gene assigned.
- H2O + Glyceride -> Carboxylic acid + H+ + Glycerol in the cytosol. Glycerol-ester acylhydrolase (EC 3.1.1.23, 3.1.1.79), no gene assigned.
- ATP + 1,2-Diacyl-sn-glycerol -> ADP + 1,2-diacyl-sn-glycerol 3-phosphate in the cytosol. ATP:1,2-diacylglycerol 3-phosphotransferase (EC 2.7.1.107), no gene assigned.
- H2O + 1,2-Diacyl-sn-glycerol -> Carboxylic acid + H+ + Glyceride in the cytosol. 1,2-Diacyl-sn-glycerol acylhydrolase (EC 3.1.1.3, 3.1.1.79), no gene assigned.
- UDP-glucose + 1,2-Diacyl-sn-glycerol <-> UDP + Glcbeta1->3acyl2Gro in the cytosol. UDPglucose:1,2-diacylglycerol 3-D-glucosyltransferase (EC 2.4.1.157), no gene assigned.
- UDP-glucose + Glcbeta1->3acyl2Gro <-> UDP + Diglucosyl-diacylglycerol in the cytosol. Diglucosyl diacylglycerol synthase (EC 2.4.1.-), no gene assigned.
- Phosphatidylglycerol + Diglucosyl-diacylglycerol <-> 1,2-Diacyl-sn-glycerol + Glycerophosphoglycoglycerolipid in the cytosol. Phosphatidylglycerol:membrane-derived-oligosaccharide-D-glucose (EC 2.7.8.20), no gene assigned.

Subsystem: Glycerolipid metabolism